One subsystem of 479437.5 (emmamglass/Bacterial_Pathogens_GENRE_Database), a genome-scale metabolic model of Eggerthella lenta DSM 2243: 6 reactions and 2 genes.
The model file names no subsystems; reactions are grouped by the subsystem or pathway that their identifiers have in BiGG, VMH, KEGG or MetaCyc, so a group may be only a fragment of its pathway.
The model names genes by KEGG entries, such as mphl:MPHLCCUG_01533. These are probably homologs, not this organism's own genes.

- (S)-Hydroxyoctanoyl-CoA ⇌ H2O + (2E)-Octenoyl-CoA in the cytosol. Enoyl-Coa Hydratase (C8:0) (EC 4.2.1.17, 4.2.1.74), encoded by mphl:MPHLCCUG_01533 or aoi:AORI_2198.
- (S)-Hydroxyhexanoyl-CoA ⇌ H2O + (2E)-Hexenoyl-CoA in the cytosol. Enoyl-Coa Hydratase (C6:0) (EC 4.2.1.-, 4.2.1.17, 4.2.1.74), encoded by mphl:MPHLCCUG_01533 or aoi:AORI_2198.
- (S)-3-Hydroxytetradecanoyl-CoA ⇌ H2O + (2E)-Tetradecenoyl-CoA in the cytosol. Enoyl-Coa Hydratase (C14:0) (EC 4.2.1.17, 4.2.1.74), encoded by mphl:MPHLCCUG_01533 or aoi:AORI_2198.
- (S)-3-Hydroxydodecanoyl-CoA ⇌ H2O + (2E)-Dodecenoyl-CoA in the cytosol. Enoyl-Coa Hydratase (C12:0) (EC 4.2.1.17, 4.2.1.74), encoded by mphl:MPHLCCUG_01533 or aoi:AORI_2198.
- (S)-Hydroxydecanoyl-CoA ⇌ H2O + (2E)-Decenoyl-CoA in the cytosol. Enoyl-Coa Hydratase (C10:0) (EC 4.2.1.17, 4.2.1.74), encoded by mphl:MPHLCCUG_01533 or aoi:AORI_2198.
- (S)-3-Hydroxyhexadecanoyl-CoA ⇌ H2O + (2E)-Hexadecenoyl-CoA in the cytosol. Enoyl-Coa Hydratase (C16:0) (EC 4.2.1.17, 4.2.1.74), encoded by mphl:MPHLCCUG_01533 or aoi:AORI_2198.

Genes: mphl:MPHLCCUG_01533, aoi:AORI_2198

Subsystem: Fatty acid elongation